# Metabolic pathways - Salipaludibacillus sp. LMS25 (part 6 of 7)
KEGG pathway slms01100
Organism: Salipaludibacillus sp. LMS25 (Prokaryotes > Bacteria > Bacilli > Salipaludibacillus)
Projected from a reference pathway through KEGG orthologs, so not all of it need apply to this organism.

## Further reactions
* 3-Methyl-2-oxobutanoic acid <=> [Dihydrolipoyllysine-residue (2-methylpropanoyl)transferase] S-(2-methylpropanoyl)dihydrolipoyllysine. 3-Methyl-2-oxobutanoic acid + Enzyme N6-(lipoyl)lysine <=> [Dihydrolipoyllysine-residue (2-methylpropanoyl)transferase] S-(2-methylpropanoyl)dihydrolipoyllysine + CO2 (R01701, EC 1.2.4.4). Catalysed by 2-oxoisovalerate dehydrogenase E1 component subunit alpha: MM221_18420; 2-oxoisovalerate dehydrogenase E1 component subunit beta: MM221_18425.
* 2-Oxobutanoate <=> Propanoyl-CoA. 2 Oxidized ferredoxin + 2-Oxobutanoate + CoA <=> 2 Reduced ferredoxin + Propanoyl-CoA + CO2 + 2 H+ (R01199, EC 1.2.7.1). Catalysed by pyruvate ferredoxin oxidoreductase alpha subunit: MM221_20765; pyruvate ferredoxin oxidoreductase gamma subunit: MM221_20760.
* 2-Oxobutanoate <=> Propanoyl-CoA. 2-Oxobutanoate + CoA <=> Propanoyl-CoA + Formate (R06987, EC 2.3.1.54). Catalysed by formate C-acetyltransferase: pflB.
* 2-Oxobutanoate <=> 2-(alpha-Hydroxypropyl)thiamine diphosphate. 2-Oxobutanoate + Thiamin diphosphate <=> 2-(alpha-Hydroxypropyl)thiamine diphosphate + CO2 (R10996, EC 1.2.4.4). Catalysed by 2-oxoisovalerate dehydrogenase E1 component subunit alpha: MM221_18420; 2-oxoisovalerate dehydrogenase E1 component subunit beta: MM221_18425.
* 2-(alpha-Hydroxypropyl)thiamine diphosphate <=> Enzyme N6-(S-propyldihydrolipoyl)lysine. 2-(alpha-Hydroxypropyl)thiamine diphosphate + Enzyme N6-(lipoyl)lysine <=> Enzyme N6-(S-propyldihydrolipoyl)lysine + Thiamin diphosphate (R10997, EC 1.2.4.4). Catalysed by 2-oxoisovalerate dehydrogenase E1 component subunit alpha: MM221_18420; 2-oxoisovalerate dehydrogenase E1 component subunit beta: MM221_18425.
* (S)-3-Methyl-2-oxopentanoic acid <=> L-Isoleucine. L-Isoleucine + NAD+ + H2O <=> (S)-3-Methyl-2-oxopentanoic acid + Ammonia + NADH + H+ (R02196, EC 1.4.1.9). Catalysed by leucine dehydrogenase: bcd.
* (S)-3-Methyl-2-oxopentanoic acid <=> [Dihydrolipoyllysine-residue (2-methylpropanoyl)transferase] S-(2-methylbutanoyl)dihydrolipoyllysine. (S)-3-Methyl-2-oxopentanoic acid + Enzyme N6-(lipoyl)lysine <=> [Dihydrolipoyllysine-residue (2-methylpropanoyl)transferase] S-(2-methylbutanoyl)dihydrolipoyllysine + CO2 (R04225, EC 1.2.4.4). Catalysed by 2-oxoisovalerate dehydrogenase E1 component subunit alpha: MM221_18420; 2-oxoisovalerate dehydrogenase E1 component subunit beta: MM221_18425.
* (S)-2-Methylbutanoyl-CoA <=> [Dihydrolipoyllysine-residue (2-methylpropanoyl)transferase] S-(2-methylbutanoyl)dihydrolipoyllysine. (S)-2-Methylbutanoyl-CoA + Enzyme N6-(dihydrolipoyl)lysine <=> CoA + [Dihydrolipoyllysine-residue (2-methylpropanoyl)transferase] S-(2-methylbutanoyl)dihydrolipoyllysine (R03174, EC 2.3.1.168). Catalysed by 2-oxoisovalerate dehydrogenase E2 component (dihydrolipoyl transacylase): MM221_18430.
* alpha-D-Glucose <=> D-Fructose (R00878, EC 5.3.1.5). Catalysed by xylose isomerase: xylA (MM221_05635).
* D-Fructose <=> D-Fructose 6-phosphate. ATP + D-Fructose <=> ADP + D-Fructose 6-phosphate (R00760, EC 2.7.1.4). Catalysed by fructokinase: MM221_14675.
* D-Fructose 1-phosphate <=> Glycerone phosphate. D-Fructose 1-phosphate <=> Glycerone phosphate + D-Glyceraldehyde (R02568, EC 4.1.2.13). Catalysed by fructose-bisphosphate aldolase, class II: fba.
* D-Fructose 1-phosphate <=> D-Fructose 1,6-bisphosphate. ATP + D-Fructose 1-phosphate <=> ADP + D-Fructose 1,6-bisphosphate (R13203, EC 2.7.1.56). Catalysed by 1-phosphofructokinase: pfkB (MM221_03870).
* D-Mannose <=> D-Mannose 6-phosphate. Protein N(pi)-phospho-L-histidine + D-Mannose <=> Protein histidine + D-Mannose 6-phosphate (R02630, EC 2.7.1.191). Catalysed by mannose PTS system EIIBCA component: MM221_09930.
* D-Fructose <=> D-Fructose 1-phosphate. Protein N(pi)-phospho-L-histidine + D-Fructose <=> Protein histidine + D-Fructose 1-phosphate (R03232, EC 2.7.1.202). Catalysed by fructose PTS system EIIBC or EIIC component: MM221_03865.
* alpha-D-Glucose <=> beta-D-Glucose (R01602, EC 5.1.3.3). Catalysed by aldose 1-epimerase: MM221_16460.
* beta-D-Glucose <=> beta-D-Glucose 6-phosphate. ATP + beta-D-Glucose <=> ADP + beta-D-Glucose 6-phosphate (R01600, EC 2.7.1.2). Catalysed by glucokinase: MM221_18055.
* alpha-D-Glucose 6-phosphate <=> alpha-D-Glucose. Protein N(pi)-phospho-L-histidine + D-Glucose <=> Protein histidine + alpha-D-Glucose 6-phosphate (R02738, EC 2.7.1.199). Catalysed by sugar PTS system EIIA component: MM221_18645; glucose PTS system EIICBA or EIICB component: ptsG (MM221_05460).
* CTP <=> CMP. CTP + H2O <=> CMP + Diphosphate (R00515, EC 3.6.1.-). Catalysed by nucleoside triphosphate pyrophosphatase: MM221_02425.
* Cytidine <=> Uridine. Cytidine + H2O <=> Uridine + Ammonia (R01878, EC 3.5.4.5). Catalysed by cytidine deaminase: MM221_12835, MM221_17720.
* Uracil <=> Pseudouridine 5'-phosphate. Uracil + D-Ribose 5-phosphate <=> Pseudouridine 5'-phosphate + H2O (R01055, EC 4.2.1.70). Catalysed by pseudouridylate synthase: MM221_16660.
* Cytidine <=> Cytosine. Cytidine + Orthophosphate <=> Cytosine + alpha-D-Ribose 1-phosphate (R02296, EC 2.4.2.2). Catalysed by pyrimidine-nucleoside phosphorylase: MM221_18715.
* CMP <=> Cytidine. ATP + Cytidine <=> ADP + CMP (R00513, EC 2.7.1.48). Catalysed by uridine kinase: MM221_14300, udk (MM221_17265).
* CMP <=> Cytidine. UTP + Cytidine <=> UDP + CMP (R00516). Catalysed by uridine kinase: MM221_14300, udk.
* CMP <=> Cytidine. GTP + Cytidine <=> GDP + CMP (R00517, EC 2.7.1.48). Catalysed by uridine kinase: MM221_14300, udk.
* CMP <=> Cytidine. dATP + Cytidine <=> dADP + CMP (R01548). Catalysed by uridine kinase: MM221_14300, udk.
* CMP <=> Cytidine. dGTP + Cytidine <=> dGDP + CMP (R02091). Catalysed by uridine kinase: MM221_14300, udk.
* CMP <=> Cytidine. dCTP + Cytidine <=> dCDP + CMP (R02371). Catalysed by uridine kinase: MM221_14300, udk.
* CMP <=> Cytidine. dUTP + Cytidine <=> dUDP + CMP (R02372). Catalysed by uridine kinase: MM221_14300, udk.
* CDP <=> CMP. ATP + CMP <=> ADP + CDP (R00512, EC 2.7.4.25). Catalysed by CMP/dCMP kinase: cmk (MM221_18990).
* dUDP <=> dUMP. ATP + dUMP <=> ADP + dUDP (R02098, EC 2.7.4.9). Catalysed by dTMP kinase: tmk.
* dUMP <=> dCMP. dCMP + H2O <=> dUMP + Ammonia (R01663, EC 3.5.4.12). Catalysed by dCMP deaminase: MM221_17570.
* dUTP <=> UTP. UTP + Formate <=> dUTP + CO2 + H2O (R11635, EC 1.1.98.6). Catalysed by ribonucleoside-triphosphate reductase (formate): MM221_20140.
* CTP <=> dCTP. CTP + Formate <=> dCTP + CO2 + H2O (R11636, EC 1.1.98.6). Catalysed by ribonucleoside-triphosphate reductase (formate): MM221_20140.
* D-Lysine <=> 6-Amino-2-oxohexanoate. D-Lysine + 2-Oxo acid <=> 6-Amino-2-oxohexanoate + D-Amino acid (R02851, EC 2.6.1.21). Catalysed by D-alanine transaminase: MM221_02490.
* L-Serine <=> D-Serine (R00589, EC 5.1.1.10). Catalysed by amino-acid racemase: MM221_11030.
* L-Serine <=> Dehydroalanine. L-Serine <=> Dehydroalanine + H2O (R00590, EC 4.3.1.17). Catalysed by L-serine dehydratase: sdaAA, sdaAB.
* L-Serine <=> 5,10-Methylenetetrahydromethanopterin. L-Serine + 5,6,7,8-Tetrahydromethanopterin <=> 5,10-Methylenetetrahydromethanopterin + Glycine + H2O (R09099, EC 2.1.2.1). Catalysed by glycine hydroxymethyltransferase: MM221_06870.
* Chitobiose <=> N-Acetyl-D-glucosamine. Chitobiose + H2O <=> 2 N-Acetyl-D-glucosamine (R00022, EC 3.2.1.52). Catalysed by beta-N-acetylhexosaminidase: MM221_05070.
* Uroporphyrinogen I <=> Coproporphyrinogen I. Uroporphyrinogen I <=> Coproporphyrinogen I + 4 CO2 (R04972, EC 4.1.1.37). Catalysed by uroporphyrinogen decarboxylase: hemE.
* Heme <=> Heme O. Heme + H2O + trans,trans-Farnesyl diphosphate <=> Heme O + Diphosphate (R07411, EC 2.5.1.141). Catalysed by heme o synthase: cyoE (MM221_01070).
* Heme O <=> Heme A. Heme O + H2O + 2 Acceptor <=> Heme A + 2 Reduced acceptor (R07412, EC 1.17.99.9). Catalysed by heme a synthase: MM221_01075.
* Hydroxyproline <=> L-1-Pyrroline-3-hydroxy-5-carboxylate. Hydroxyproline + NAD+ <=> L-1-Pyrroline-3-hydroxy-5-carboxylate + NADH + H+ (R03291, EC 1.5.1.2). Catalysed by pyrroline-5-carboxylate reductase: proC.
* Hydroxyproline <=> L-1-Pyrroline-3-hydroxy-5-carboxylate. Hydroxyproline + NADP+ <=> L-1-Pyrroline-3-hydroxy-5-carboxylate + NADPH + H+ (R03293, EC 1.5.1.2). Catalysed by pyrroline-5-carboxylate reductase: proC.
* alpha-D-Ribose 1-phosphate <=> D-Ribose 5-phosphate (R01057, EC 5.4.2.2, 5.4.2.7). Catalysed by phosphoglucomutase: MM221_16485; phosphopentomutase: deoB (MM221_18705).
* UMP <=> UTP. UTP + H2O <=> UMP + Diphosphate (R00662, EC 3.6.1.-). Catalysed by nucleoside triphosphate pyrophosphatase: MM221_02425.
* UMP <=> Uracil. UMP + Diphosphate <=> Uracil + 5-Phospho-alpha-D-ribose 1-diphosphate (R00966, EC 2.4.2.9). Catalysed by uracil phosphoribosyltransferase: upp (MM221_06865); pyrimidine operon attenuation protein / uracil phosphoribosyltransferase: pyrR (MM221_00785).
* UMP <=> Uridine. UTP + Uridine <=> UDP + UMP (R00967). Catalysed by uridine kinase: MM221_14300, udk.
* UMP <=> Uridine. GTP + Uridine <=> GDP + UMP (R00968, EC 2.7.1.48). Catalysed by uridine kinase: MM221_14300, udk.
* UMP <=> Uridine. ITP + Uridine <=> IDP + UMP (R00970). Catalysed by uridine kinase: MM221_14300, udk.
* UMP <=> Uridine. dGTP + Uridine <=> dGDP + UMP (R01880). Catalysed by uridine kinase: MM221_14300, udk.
* UMP <=> Uridine. dTTP + Uridine <=> dTDP + UMP (R02097). Catalysed by uridine kinase: MM221_14300, udk.
* UMP <=> Uridine. dCTP + Uridine <=> dCDP + UMP (R02327). Catalysed by uridine kinase: MM221_14300, udk.
* UMP <=> Uridine. dUTP + Uridine <=> dUDP + UMP (R02332). Catalysed by uridine kinase: MM221_14300, udk.
* Thiamin diphosphate <=> Thiamin monophosphate. Thiamin diphosphate + H2O <=> Thiamin monophosphate + Orthophosphate (R00615, EC 3.6.1.-). Catalysed by ribosome biogenesis GTPase / thiamine phosphate phosphatase: rsgA.
* Thiamin diphosphate <=> Thiamin triphosphate. Thiamin diphosphate + ADP <=> Thiamin triphosphate + AMP (R11319, EC 2.7.4.3). Catalysed by adenylate kinase: MM221_09575.
* Inositol 1-phosphate <=> myo-Inositol. Inositol 1-phosphate + H2O <=> myo-Inositol + Orthophosphate (R01185, EC 3.1.3.25). Catalysed by myo-inositol-1(or 4)-monophosphatase: MM221_01130.
* 2-Polyprenyl-6-methoxy-1,4-benzoquinone <=> 2-Polyprenyl-3-methyl-6-methoxy-1,4-benzoquinone. 2-Polyprenyl-6-methoxy-1,4-benzoquinone + S-Adenosyl-L-methionine <=> 2-Polyprenyl-3-methyl-6-methoxy-1,4-benzoquinone + S-Adenosyl-L-homocysteine (R08774). Catalysed by demethylmenaquinone methyltransferase / 2-methoxy-6-polyprenyl-1,4-benzoquinol methylase: MM221_19080.
* Links Ubiquinol and Ubiquinone. 2 Ubiquinol + Oxygen + 4 H+ <=> 2 Ubiquinone + 2 H2O + 4 H+ (R11325, EC 7.1.1.7). Catalysed by cytochrome bd ubiquinol oxidase subunit I: MM221_16695; cytochrome bd ubiquinol oxidase subunit II: MM221_16690.
* L-Homocysteine <=> Hydrogen sulfide. L-Homocysteine + H2O <=> Hydrogen sulfide + Ammonia + 2-Oxobutanoate (R01283, EC 4.4.1.2). Catalysed by cystathionine gamma-lyase / homocysteine desulfhydrase: MM221_11375.
* meso-2,6-Diaminoheptanedioate <=> UDP-N-acetylmuramoyl-L-alanyl-gamma-D-glutamyl-meso-2,6-diaminopimelate. ATP + UDP-N-acetylmuramoyl-L-alanyl-D-glutamate + meso-2,6-Diaminoheptanedioate <=> ADP + Orthophosphate + UDP-N-acetylmuramoyl-L-alanyl-gamma-D-glutamyl-meso-2,6-diaminopimelate (R02788, EC 6.3.2.13). Catalysed by UDP-N-acetylmuramoyl-L-alanyl-D-glutamate--2,6-diaminopimelate ligase: MM221_00915.
* UDP-N-acetylmuramoyl-L-alanyl-D-glutamyl-6-carboxy-L-lysyl-D-alanyl-D-alanine <=> Undecaprenyl-diphospho-N-acetylmuramoyl-L-alanyl-D-glutamyl-meso-2,6-diaminopimeloyl-D-alanyl-D-alanine. UDP-N-acetylmuramoyl-L-alanyl-D-glutamyl-6-carboxy-L-lysyl-D-alanyl-D-alanine + di-trans,poly-cis-Undecaprenyl phosphate <=> UMP + Undecaprenyl-diphospho-N-acetylmuramoyl-L-alanyl-D-glutamyl-meso-2,6-diaminopimeloyl-D-alanyl-D-alanine (R05630, EC 2.7.8.13). Catalysed by phospho-N-acetylmuramoyl-pentapeptide-transferase: mraY (MM221_00905).
* Undecaprenyl-diphospho-N-acetylmuramoyl-L-alanyl-D-glutamyl-meso-2,6-diaminopimeloyl-D-alanyl-D-alanine <=> Undecaprenyl-diphospho-N-acetylmuramoyl-(N-acetylglucosamine)-L-alanyl-D-glutamyl-meso-2,6-diaminopimeloyl-D-alanyl-D-alanine. Undecaprenyl-diphospho-N-acetylmuramoyl-L-alanyl-D-glutamyl-meso-2,6-diaminopimeloyl-D-alanyl-D-alanine + UDP-N-acetyl-alpha-D-glucosamine <=> Undecaprenyl-diphospho-N-acetylmuramoyl-(N-acetylglucosamine)-L-alanyl-D-glutamyl-meso-2,6-diaminopimeloyl-D-alanyl-D-alanine + UDP (R05032, EC 2.4.1.227). Catalysed by UDP-N-acetylglucosamine--N-acetylmuramyl-(pentapeptide) pyrophosphoryl-undecaprenol N-acetylglucosamine transferase: murG (MM221_00890).
* Sucrose <=> D-Glucose + D-Fructose. Sucrose + H2O <=> D-Fructose + D-Glucose (R00801, EC 3.2.1.20, 3.2.1.26). Catalysed by alpha-glucosidase: MM221_14810; beta-fructofuranosidase: MM221_07270.
* alpha,alpha'-Trehalose 6-phosphate <=> D-Glucose. H2O + alpha,alpha'-Trehalose 6-phosphate <=> D-Glucose + D-Glucose 6-phosphate (R00837, EC 3.2.1.122, 3.2.1.93). Catalysed by trehalose-6-phosphate hydrolase: treC (MM221_15800); maltose-6'-phosphate glucosidase: MM221_07790.
* Cellobiose <=> D-Glucose. Cellobiose + H2O <=> 2 D-Glucose (R00306, EC 3.2.1.21). Catalysed by beta-glucosidase: MM221_01430, MM221_14310.
* Cellulose <=> Cellodextrin. Cellulose + H2O <=> Cellulose + Cellodextrin (R11307, EC 3.2.1.4). Catalysed by endoglucanase: MM221_10140.
* Cellodextrin <=> Cellobiose. Cellodextrin + (n-2) H2O <=> (n-2) D-Glucose + Cellobiose (R02887, EC 3.2.1.21). Catalysed by beta-glucosidase: MM221_01430, MM221_14310.
* Cellodextrin <=> Cellobiose (R11308, EC 3.2.1.4). Catalysed by endoglucanase: MM221_10140.
* beta-D-Glucoside <=> D-Glucose. beta-D-Glucoside + H2O <=> D-Glucose + ROH (R03527, EC 3.2.1.21). Catalysed by beta-glucosidase: MM221_01430, MM221_14310.
* D-Glucuronolactone <=> D-Glucarate. D-Glucuronolactone + NAD+ + 2 H2O <=> D-Glucarate + NADH + H+ (R02957, EC 1.2.1.3). Catalysed by aldehyde dehydrogenase (NAD+): MM221_04170, MM221_15210.
* L-Arabinose <=> L-Ribulose (R01761, EC 5.3.1.4). Catalysed by L-arabinose isomerase: araA (MM221_06615).
* O-Succinyl-L-homoserine <=> 2-Oxobutanoate. O-Succinyl-L-homoserine + H2O <=> 2-Oxobutanoate + Succinate + Ammonia (R00999, EC 2.5.1.48). Catalysed by cystathionine gamma-synthase: MM221_03910, MM221_11695.
* O-Succinyl-L-homoserine <=> L-Homocysteine. O-Succinyl-L-homoserine + Hydrogen sulfide <=> L-Homocysteine + Succinate (R01288, EC 2.5.1.48). Catalysed by cystathionine gamma-synthase: MM221_03910, MM221_11695.
* Indole-3-acetaldehyde <=> Indole-3-acetate. Indole-3-acetaldehyde + NAD+ + H2O <=> Indole-3-acetate + NADH + H+ (R02678, EC 1.2.1.3). Catalysed by aldehyde dehydrogenase (NAD+): MM221_04170, MM221_15210.
* 3-Hydroxyanthranilate <=> Cinnavalininate. 2 3-Hydroxyanthranilate + 4 Oxygen <=> Cinnavalininate + 2 Superoxide + 2 Hydrogen peroxide + 2 H+ (R02670, EC 1.11.1.21). Catalysed by catalase-peroxidase: katG.
* Nicotinate D-ribonucleotide <=> Nicotinate. Nicotinate D-ribonucleotide + Diphosphate + ADP + Orthophosphate <=> Nicotinate + 5-Phospho-alpha-D-ribose 1-diphosphate + ATP + H2O + H+ (R01724, EC 6.3.4.21). Catalysed by nicotinate phosphoribosyltransferase: MM221_01380, MM221_03350, MM221_12155.
* Nicotinate D-ribonucleoside <=> Nicotinate. Nicotinate D-ribonucleoside + Orthophosphate <=> Nicotinate + alpha-D-Ribose 1-phosphate + H+ (R02295, EC 2.4.2.1). Catalysed by purine-nucleoside phosphorylase: MM221_09890, MM221_18710; purine-nucleoside phosphorylase: deoD.
* NAD+ <=> NADP+. ATP + NAD+ <=> ADP + NADP+ (R00104, EC 2.7.1.23). Catalysed by NAD+ kinase: MM221_01740, MM221_03190.
* dGDP <=> dGTP. dGTP + Pyruvate <=> dGDP + Phosphoenolpyruvate (R01858, EC 2.7.1.40). Catalysed by pyruvate kinase: pyk.
* dGDP <=> dGMP. ATP + dGMP <=> ADP + dGDP (R02090, EC 2.7.4.8). Catalysed by guanylate kinase: gmk.
* dCDP <=> dCMP. ATP + dCMP <=> ADP + dCDP (R01665, EC 2.7.4.25). Catalysed by CMP/dCMP kinase: cmk.
* 4-Methyl-2-oxopentanoate <=> L-Leucine. L-Leucine + H2O + NAD+ <=> 4-Methyl-2-oxopentanoate + Ammonia + NADH + H+ (R01088, EC 1.4.1.9). Catalysed by leucine dehydrogenase: bcd.
* Links Enzyme N6-(lipoyl)lysine + 4-Methyl-2-oxopentanoate and [Dihydrolipoyllysine-residue (2-methylpropanoyl)transferase] S-(3-methylbutanoyl)dihydrolipoyllysine. 4-Methyl-2-oxopentanoate + Enzyme N6-(lipoyl)lysine <=> [Dihydrolipoyllysine-residue (2-methylpropanoyl)transferase] S-(3-methylbutanoyl)dihydrolipoyllysine + CO2 (R01702, EC 1.2.4.4). Catalysed by 2-oxoisovalerate dehydrogenase E1 component subunit alpha: MM221_18420; 2-oxoisovalerate dehydrogenase E1 component subunit beta: MM221_18425.
* L-Alanine <=> Pyruvate. L-Alanine + NAD+ + H2O <=> Pyruvate + Ammonia + NADH + H+ (R00396, EC 1.4.1.1). Catalysed by alanine dehydrogenase: ald (MM221_02255).
* L-Alanine <=> D-Alanine (R00401, EC 5.1.1.1). Catalysed by alanine racemase: alr (MM221_12215).
* L-Citrulline <=> L-Arginine. L-Arginine + H2O <=> L-Citrulline + Ammonia (R00552, EC 3.5.3.6). Catalysed by arginine deiminase: MM221_19705.
* N(omega)-Hydroxyarginine <=> Nitric oxide. 2 N(omega)-Hydroxyarginine + Reduced flavodoxin + 2 Oxygen <=> 2 L-Citrulline + 2 Nitric oxide + Oxidized flavodoxin + 2 H2O (R11713, EC 1.14.14.47). Catalysed by nitric-oxide synthase, bacterial: MM221_14945.
* L-Arginine <=> D-Arginine (R00567, EC 5.1.1.10). Catalysed by amino-acid racemase: MM221_11030.
* D-Arginine <=> 5-Guanidino-2-oxopentanoate. D-Arginine + 2-Oxo acid <=> 5-Guanidino-2-oxopentanoate + D-Amino acid (R02924, EC 2.6.1.21). Catalysed by D-alanine transaminase: MM221_02490.
* L-Arginine <=> N(omega)-Hydroxyarginine. 2 L-Arginine + 2 Reduced flavodoxin + 2 Oxygen <=> 2 N(omega)-Hydroxyarginine + 2 Oxidized flavodoxin + 2 H2O (R11712, EC 1.14.14.47). Catalysed by nitric-oxide synthase, bacterial: MM221_14945.
* L-Citrulline <=> L-Arginine. 2 L-Arginine + 3 Reduced flavodoxin + 4 Oxygen <=> 2 L-Citrulline + 2 Nitric oxide + 3 Oxidized flavodoxin + 4 H2O (R11711, EC 1.14.14.47). Catalysed by nitric-oxide synthase, bacterial: MM221_14945.
* Indole <=> L-Tryptophan. L-Serine + Indole <=> L-Tryptophan + H2O (R00674, EC 4.2.1.20). Catalysed by tryptophan synthase alpha chain: trpA; tryptophan synthase beta chain: trpB.
* Pyridoxamine phosphate <=> Pyridoxamine. ATP + Pyridoxamine <=> ADP + Pyridoxamine phosphate (R02493, EC 2.7.1.35). Catalysed by pyridoxine kinase: pdxK.
* O-Phospho-L-serine <=> L-Cysteine. O-Phospho-L-serine + Hydrogen sulfide <=> L-Cysteine + Orthophosphate (R07274, EC 2.5.1.47). Catalysed by cysteine synthase: cysK.
* Thiamine <=> 5-(2-Hydroxyethyl)-4-methylthiazole + 4-Amino-5-hydroxymethyl-2-methylpyrimidine. Thiamine + H2O <=> 4-Amino-5-hydroxymethyl-2-methylpyrimidine + 5-(2-Hydroxyethyl)-4-methylthiazole + H+ (R02133, EC 3.5.99.2). Catalysed by thiaminase (transcriptional activator TenA): tenA (MM221_06675).
* Thiamine <=> 5-(2-Hydroxyethyl)-4-methylthiazole. Thiamine + Pyridine <=> Heteropyrithiamine + 5-(2-Hydroxyethyl)-4-methylthiazole (R02863, EC 2.5.1.2). Catalysed by thiamine pyridinylase: bcmE (MM221_15680).
* N-Formyl-4-amino-5-aminomethyl-2-methylpyrimidine <=> 4-Amino-5-aminomethyl-2-methylpyrimidine. N-Formyl-4-amino-5-aminomethyl-2-methylpyrimidine + H2O <=> 4-Amino-5-aminomethyl-2-methylpyrimidine + Formate (R11313, EC 3.5.1.-). Catalysed by formylaminopyrimidine deformylase: MM221_06680.
* 4-Amino-5-aminomethyl-2-methylpyrimidine <=> 4-Amino-5-hydroxymethyl-2-methylpyrimidine. 4-Amino-5-aminomethyl-2-methylpyrimidine + H2O <=> 4-Amino-5-hydroxymethyl-2-methylpyrimidine + Ammonia (R09993, EC 3.5.99.2). Catalysed by thiaminase (transcriptional activator TenA): tenA.
* Thymine <=> Thymidine. Thymidine + Orthophosphate <=> Thymine + 2-Deoxy-D-ribose 1-phosphate (R01570, EC 2.4.2.2). Catalysed by pyrimidine-nucleoside phosphorylase: MM221_18715.
* Thymidine <=> dTMP. ATP + Thymidine <=> ADP + dTMP (R01567, EC 2.7.1.21). Catalysed by thymidine kinase: MM221_06930.
* dTTP <=> dTMP. dTTP + H2O <=> dTMP + Diphosphate (R11323, EC 3.6.1.-). Catalysed by nucleoside triphosphate pyrophosphatase: MM221_02425.
* 3-Hydroxypimeloyl-CoA <=> 3-Oxopimeloyl-CoA. 3-Hydroxypimeloyl-CoA + NAD+ <=> 3-Oxopimeloyl-CoA + NADH + H+ (R05305, EC 1.1.1.35). Catalysed by 3-hydroxyacyl-CoA dehydrogenase: MM221_04890.
* 3-Oxopimeloyl-CoA <=> Glutaryl-CoA. 3-Oxopimeloyl-CoA + CoA <=> Glutaryl-CoA + Acetyl-CoA (R05586, EC 2.3.1.16). Catalysed by acetyl-CoA acyltransferase: MM221_04885.
* Biotin <=> Biotinyl-5'-AMP. ATP + Biotin <=> Diphosphate + Biotinyl-5'-AMP (R01074, EC 6.3.4.15). Catalysed by BirA family transcriptional regulator, biotin operon repressor / biotin---[acetyl-CoA-carboxylase] ligase: MM221_19260.
* Biotinyl-5'-AMP <=> Holo-[carboxylase]. Biotinyl-5'-AMP + Apo-[carboxylase] <=> AMP + Holo-[carboxylase] (R05145, EC 6.3.4.15). Catalysed by BirA family transcriptional regulator, biotin operon repressor / biotin---[acetyl-CoA-carboxylase] ligase: MM221_19260.
* Starch <=> Dextrin. Starch <=> Dextrin + Maltose (R02112, EC 3.2.1.133). Catalysed by cyclomaltodextrinase / maltogenic alpha-amylase / neopullulanase: MM221_01985, MM221_11165.
* Starch <=> Cyclomaltodextrin (R11260, EC 2.4.1.19). Catalysed by cyclomaltodextrin glucanotransferase: MM221_01965.
* Cyclomaltodextrin <=> Maltodextrin. Cyclomaltodextrin + H2O <=> Maltodextrin (R03122, EC 3.2.1.54). Catalysed by cyclomaltodextrinase / maltogenic alpha-amylase / neopullulanase: MM221_01985, MM221_11165.
* Maltodextrin <=> Maltose. Maltodextrin + H2O <=> Maltose (R11262, EC 3.2.1.133). Catalysed by cyclomaltodextrinase / maltogenic alpha-amylase / neopullulanase: MM221_01985, MM221_11165.
* Maltose <=> D-Glucose. Maltose + H2O <=> 2 D-Glucose (R00028, EC 3.2.1.20). Catalysed by alpha-glucosidase: MM221_14810.
* S-Adenosyl-L-homocysteine <=> S-Inosyl-L-homocysteine. S-Adenosyl-L-homocysteine + H2O <=> S-Inosyl-L-homocysteine + Ammonia (R00193, EC 3.5.4.28). Catalysed by 5-methylthioadenosine/S-adenosylhomocysteine deaminase: MM221_19285.
* Tetrahydrobiopterin <=> 7,8-Dihydrobiopterin. Tetrahydrobiopterin + NADP+ <=> 7,8-Dihydrobiopterin + NADPH + H+ (R11765, EC 1.5.1.3). Catalysed by dihydrofolate reductase: MM221_04660.
* Naringenin <=> Naringenin 7-O-beta-D-glucoside. Naringenin 7-O-beta-D-glucoside + H2O <=> Naringenin + beta-D-Glucose (R13081, EC 3.2.1.21). Catalysed by beta-glucosidase: MM221_01430, MM221_14310.
* Ectoine <=> 5-Hydroxyectoine. Ectoine + 2-Oxoglutarate + Oxygen <=> 5-Hydroxyectoine + Succinate + CO2 (R08050, EC 1.14.11.55). Catalysed by ectoine hydroxylase: thpD (MM221_13810).
* (S)-4-Hydroxymandelonitrile <=> Dhurrin. Dhurrin + H2O <=> (S)-4-Hydroxymandelonitrile + beta-D-Glucose (R10035, EC 3.2.1.21). Catalysed by beta-glucosidase: MM221_01430, MM221_14310.
* Reduced FMN <=> FMN. Reduced FMN + NADP+ <=> FMN + NADPH + H+ (R05706, EC 1.5.1.38). Catalysed by FMN reductase (NADPH): nfsA (MM221_01310).
* Reduced FMN <=> Prenylated FMNH2. Dimethylallyl phosphate + Reduced FMN <=> Prenylated FMNH2 + Orthophosphate (R11225, EC 2.5.1.129). Catalysed by flavin prenyltransferase: MM221_19090.
* L-Ribulose 5-phosphate <=> L-Ribulose. ATP + L-Ribulose <=> ADP + L-Ribulose 5-phosphate (R02439, EC 2.7.1.16). Catalysed by L-ribulokinase: MM221_06620.
* 5-Oxoproline <=> L-Glutamate. ATP + 5-Oxoproline + 2 H2O <=> ADP + Orthophosphate + L-Glutamate (R00251, EC 3.5.2.9). Catalysed by 5-oxoprolinase (ATP-hydrolysing) subunit A: MM221_07325.
* Propanoate <=> Propanoyl-CoA. ATP + Propanoate + CoA <=> AMP + Diphosphate + Propanoyl-CoA (R00925, EC 6.2.1.1). Catalysed by acetyl-CoA synthetase: acsA.
* Propanoate <=> Propanoyl phosphate. ATP + Propanoate <=> ADP + Propanoyl phosphate (R01353, EC 2.7.2.1). Catalysed by acetate kinase: MM221_03155.
* D-Tagatose 6-phosphate <=> D-Tagatose 1,6-bisphosphate. D-Tagatose 6-phosphate + ATP <=> D-Tagatose 1,6-bisphosphate + ADP (R03236, EC 2.7.1.11). Catalysed by 6-phosphofructokinase 1: pfkA.
* D-Tagatose 6-phosphate <=> D-Tagatose 1,6-bisphosphate. CTP + D-Tagatose 6-phosphate <=> CDP + D-Tagatose 1,6-bisphosphate (R03237, EC 2.7.1.11). Catalysed by 6-phosphofructokinase 1: pfkA.
* D-Tagatose 6-phosphate <=> D-Tagatose 1,6-bisphosphate. UTP + D-Tagatose 6-phosphate <=> UDP + D-Tagatose 1,6-bisphosphate (R03238, EC 2.7.1.11). Catalysed by 6-phosphofructokinase 1: pfkA.
* D-Tagatose 6-phosphate <=> D-Tagatose 1,6-bisphosphate. ITP + D-Tagatose 6-phosphate <=> IDP + D-Tagatose 1,6-bisphosphate (R03239, EC 2.7.1.11). Catalysed by 6-phosphofructokinase 1: pfkA.
* myo-Inositol 4-phosphate <=> myo-Inositol. myo-Inositol 4-phosphate + H2O <=> myo-Inositol + Orthophosphate (R01186, EC 3.1.3.25). Catalysed by myo-inositol-1(or 4)-monophosphatase: MM221_01130.
* 4-Aminobutyraldehyde <=> 4-Aminobutanoate. 4-Aminobutyraldehyde + NADP+ + H2O <=> 4-Aminobutanoate + NADPH + H+ (R01986, EC 1.2.1.3). Catalysed by aldehyde dehydrogenase (NAD+): MM221_04170, MM221_15210.
* 4-Aminobutyraldehyde <=> 4-Aminobutanoate. 4-Aminobutyraldehyde + NAD+ + H2O <=> 4-Aminobutanoate + NADH + H+ (R02549, EC 1.2.1.3). Catalysed by aldehyde dehydrogenase (NAD+): MM221_04170, MM221_15210.
* 3,4-Dihydroxymandelaldehyde <=> 3,4-Dihydroxyphenylethyleneglycol. 3,4-Dihydroxyphenylethyleneglycol + NAD+ <=> 3,4-Dihydroxymandelaldehyde + NADH + H+ (R04880, EC 1.1.1.1). Catalysed by acetaldehyde dehydrogenase / alcohol dehydrogenase: adhE.
* L-Glutamate 5-semialdehyde <=> L-Glutamate. L-Glutamate 5-semialdehyde + NAD+ + H2O <=> L-Glutamate + NADH + H+ (R00245, EC 1.2.1.88). Catalysed by 1-pyrroline-5-carboxylate dehydrogenase: pruA.
* 3'-Phosphoadenylyl sulfate <=> Adenylyl sulfate. 3'-Phosphoadenylyl sulfate + H2O <=> Adenylyl sulfate + Orthophosphate (R00508, EC 3.1.3.7). Catalysed by bifunctional oligoribonuclease and PAP phosphatase NrnA: MM221_03105.
* D-Galactose <=> D-Tagatose (R13545, EC 5.3.1.4). Catalysed by L-arabinose isomerase: araA.
* UDP-L-arabinose <=> UDP-L-arabinofuranose (R09009, EC 5.4.99.9). Catalysed by UDP-galactopyranose mutase: glf.
* Arabinan <=> L-Arabinose. Arabinan + H2O <=> Arabinan + L-Arabinose (R01762, EC 3.2.1.55). Catalysed by alpha-L-arabinofuranosidase: MM221_06610, MM221_06635.
* Raffinose <=> Sucrose. Raffinose + H2O <=> D-Galactose + Sucrose (R01103, EC 3.2.1.22). Catalysed by alpha-galactosidase: MM221_05960; alpha-galactosidase: MM221_05545, MM221_05885, MM221_05930, MM221_14335.
* Raffinose <=> Melibiose. Raffinose + H2O <=> Melibiose + D-Fructose (R02410, EC 3.2.1.26). Catalysed by beta-fructofuranosidase: MM221_07270.
* Melibiose <=> D-Glucose. Melibiose + H2O <=> D-Galactose + D-Glucose (R01101, EC 3.2.1.22). Catalysed by alpha-galactosidase: MM221_05960; alpha-galactosidase: MM221_05545, MM221_05885, MM221_05930, MM221_14335.
* Stachyose <=> D-Gal alpha 1->6D-Gal alpha 1->6D-Glucose. Stachyose + H2O <=> D-Gal alpha 1->6D-Gal alpha 1->6D-Glucose + D-Fructose (R03635, EC 3.2.1.26). Catalysed by beta-fructofuranosidase: MM221_07270.
* D-Gal alpha 1->6D-Gal alpha 1->6D-Glucose <=> D-Galactose. D-Gal alpha 1->6D-Gal alpha 1->6D-Glucose + H2O <=> D-Galactose + Melibiose (R05549, EC 3.2.1.22). Catalysed by alpha-galactosidase: MM221_05960; alpha-galactosidase: MM221_05545, MM221_05885, MM221_05930, MM221_14335.
* Raffinose <=> Stachyose. Stachyose + H2O <=> Raffinose + D-Galactose (R03634, EC 3.2.1.22). Catalysed by alpha-galactosidase: MM221_05960; alpha-galactosidase: MM221_05545, MM221_05885, MM221_05930, MM221_14335.
* sn-Glycerol 3-phosphate <=> Glycerone phosphate. sn-Glycerol 3-phosphate + NAD+ <=> Glycerone phosphate + NADH + H+ (R00842, EC 1.1.1.94). Catalysed by glycerol-3-phosphate dehydrogenase (NAD(P)+): MM221_19025.
